One subsystem of Path2Models BMID000000142181, a genome-scale metabolic model of Ilumatobacter coccineum YM16-304: 28 reactions and 19 genes.
The model assigns no subsystems; reactions are grouped by the KEGG pathway of their KEGG reaction, so a group may be only a fragment of its pathway. Arrows are two-way because the pipeline did not curate directions.

1. L-serine hydro-lyase [adding 1-C-(indol-3-yl)glycerol 3-phosphate; L-tryptophan and glyceraldehyde-3-phosphate-forming], EC 4.2.1.20
   H2O + D-glyceraldehyde 3-phosphate + L-tryptophan zwitterion <-> L-serine + (1S,2R)-1-C-(indol-3-yl)glycerol 3-phosphate(2-)  (intracellular)
   Genes: YM304_05120 or YM304_24310 or YM304_24320

2. (1S,2R)-1-C-(indol-3-yl)glycerol 3-phosphate D-glyceraldehyde-3-phosphate-lyase, EC 4.1.2.8, 4.2.1.20
   indole + D-glyceraldehyde 3-phosphate <-> (1S,2R)-1-C-(indol-3-yl)glycerol 3-phosphate(2-)  (intracellular)
   Genes: YM304_24320

3. 1-(2-Carboxyphenylamino)-1-deoxy-D-ribulose-5-phosphate carboxy-lyase(cyclizing), EC 4.1.1.48
   H(+) + 1-(2-carboxylatophenylamino)-1-deoxy-D-ribulose 5-phosphate(3-) <-> CO(2) + H2O + (1S,2R)-1-C-(indol-3-yl)glycerol 3-phosphate(2-)  (intracellular)
   Genes: YM304_24270

4. prephenate hydro-lyase (decarboxylating; phenylpyruvate-forming), EC 1.3.1.12, 4.2.1.51, 4.2.1.91
   H(+) + prephenate <-> CO(2) + H2O + keto-phenylpyruvate  (intracellular)
   Genes: YM304_02490

5. L-arogenate hydro-lyase (decarboxylating; L-phenylalanine-forming), EC 4.2.1.51, 4.2.1.91
   H(+) + L-arogenate(1-) <-> CO(2) + H2O + L-phenylalanine  (intracellular)
   Genes: YM304_02490

6. Prephenate:NAD+ oxidoreductase(decarboxylating), EC 1.3.1.12, 1.3.1.43, 1.3.1.52
   prephenate + NAD(+) <-> NADH(2-) + CO(2) + 3-(4-hydroxyphenyl)pyruvate  (intracellular)
   Genes: YM304_24990

7. L-tyrosine:2-oxoglutarate aminotransferase, EC 2.6.1.1, 2.6.1.5, 2.6.1.57, 2.6.1.9
   2-oxoglutarate + L-tyrosine zwitterion <-> 3-(4-hydroxyphenyl)pyruvate + L-glutamate  (intracellular)
   Genes: YM304_20060 or YM304_13070 or YM304_22610

8. Prephenate:NADP+ oxidoreductase(decarboxylating), EC 1.3.1.13, 1.3.1.43
   CO(2) + 3-(4-hydroxyphenyl)pyruvate + NADPH <-> NADP(+) + prephenate  (intracellular)
   Genes: YM304_24990

9. Shikimate:NADP+ 3-oxidoreductase, EC 1.1.1.25, 1.1.1.282
   H(+) + NADPH + 3-Dehydroshikimate <-> NADP(+) + shikimate  (intracellular)
   Genes: YM304_20320

10. ATP:shikimate 3-phosphotransferase, EC 2.7.1.71
   H(+) + 3-phosphoshikimate + ADP <-> ATP + shikimate  (intracellular)
   Genes: YM304_20350

11. Shikimate:pyrroloquinoline-quinone 3-oxidoreductase, EC 1.1.5.8, 1.1.99.25
   3-Dehydroshikimate + pyrroloquinoline quinol(3-) <-> pyrroloquinoline quinone + shikimate  (intracellular)
   Genes: YM304_20320

12. shikimate:NAD+ 3-oxidoreductase, EC 1.1.1.-, 1.1.1.25, 1.1.1.282
   H(+) + NADH(2-) + 3-Dehydroshikimate <-> shikimate + NAD(+)  (intracellular)
   Genes: YM304_20320

13. L-phenylalanine:NAD+ oxidoreductase (deaminating), EC 1.4.1.20, 1.4.1.9
   H2O + NAD(+) + L-phenylalanine <-> H(+) + NADH(2-) + NH4(+) + keto-phenylpyruvate  (intracellular)
   Genes: YM304_13070 or YM304_20060 or YM304_22610

14. chorismate pyruvate-lyase (amino-accepting; anthranilate-forming), EC 4.1.3.27
   H(+) + anthranilate + H2O + pyruvate <-> NH4(+) + chorismate(2-)  (intracellular)
   Genes: YM304_22710

15. 5-O-(1-Carboxyvinyl)-3-phosphoshikimate phosphate-lyase (chorismate-forming), EC 4.2.3.5
   chorismate(2-) + phosphate <-> 5-O-(1-carboxylatovinyl)-3-phosphonatoshikimate  (intracellular)
   Genes: YM304_20340

16. Phosphoenolpyruvate:3-phosphoshikimate 5-O-(1-carboxyvinyl)-transferase, EC 2.5.1.19
   3-phosphoshikimate + phosphoenolpyruvate <-> 5-O-(1-carboxylatovinyl)-3-phosphonatoshikimate + phosphate  (intracellular)
   Genes: YM304_25000

17. Chorismate pyruvate-lyase (amino-accepting), EC 4.1.3.27
   H(+) + anthranilate + pyruvate + L-glutamate <-> chorismate(2-) + L-glutamine zwitterion  (intracellular)
   Genes: YM304_22710

18. Chorismate pyruvatemutase, EC 5.4.99.5
   chorismate(2-) <-> prephenate  (intracellular)
   Genes: YM304_27030

19. L-Phenylalanine:oxygen oxidoreductase (deaminating), EC 1.4.3.2
   H2O + dioxygen + L-phenylalanine <-> NH4(+) + keto-phenylpyruvate + hydrogen peroxide  (intracellular)
   Genes: YM304_13070 or YM304_20060 or YM304_22610

20. L-Tyrosine:oxygen oxidoreductase (deaminating), EC 1.4.3.2
   H(+) + H2O + dioxygen + L-tyrosine zwitterion <-> H(+) + NH4(+) + 3-(4-hydroxyphenyl)pyruvate + hydrogen peroxide  (intracellular)
   Genes: YM304_13070 or YM304_20060 or YM304_22610

21. L-tyrosine:pyruvate aminotransferase, EC 2.6.1.58
   pyruvate + L-tyrosine zwitterion <-> 3-(4-hydroxyphenyl)pyruvate + L-alanine zwitterion  (intracellular)
   Genes: YM304_13070 or YM304_20060 or YM304_22610

22. L-phenylalanine:pyruvate aminotransferase, EC 2.6.1.58
   pyruvate + L-phenylalanine <-> keto-phenylpyruvate + L-alanine zwitterion  (intracellular)
   Genes: YM304_13070 or YM304_20060 or YM304_22610

23. L-Phenylalanine:2-oxoglutarate aminotransferase, EC 2.6.1.1, 2.6.1.24, 2.6.1.42, 2.6.1.5, 2.6.1.57, 2.6.1.58, 2.6.1.60, 2.6.1.7, 2.6.1.9
   2-oxoglutarate + L-phenylalanine <-> keto-phenylpyruvate + L-glutamate  (intracellular)
   Genes: YM304_13070 or YM304_22610 or YM304_20060

24. L-serine hydro-lyase (adding indole; L-tryptophan-forming), EC 4.2.1.122, 4.2.1.20
   H2O + L-tryptophan zwitterion <-> indole + L-serine  (intracellular)
   Genes: YM304_05120 or YM304_24310 or YM304_24320

25. Phosphoenolpyruvate:D-erythrose-4-phosphate C-(1-carboxyvinyl)transferase (phosphate hydrolysing, 2-carboxy-2-oxoethyl-forming), EC 2.5.1.54, 4.1.2.15
   H2O + D-erythrose 4-phosphate(2-) + phosphoenolpyruvate <-> 7-phospho-2-dehydro-3-deoxy-D-arabino-heptonate + phosphate  (intracellular)
   Genes: YM304_26780

26. N-(5-Phospho-D-ribosyl)anthranilate:pyrophosphate phosphoribosyl-transferase, EC 2.4.2.18
   anthranilate + 5-phosphoribosyl diphosphate <-> diphosphate(3-) + N-(5-phosphonato-beta-D-ribosyl)anthranilate  (intracellular)
   Genes: YM304_19070

27. N-(5-Phospho-beta-D-ribosyl)anthranilate ketol-isomerase, EC 5.3.1.24
   N-(5-phosphonato-beta-D-ribosyl)anthranilate <-> 1-(2-carboxylatophenylamino)-1-deoxy-D-ribulose 5-phosphate(3-)  (intracellular)
   Genes: YM304_24300

28. 3-Dehydroquinate hydro-lyase, EC 4.2.1.10
   H2O + 3-Dehydroshikimate <-> (-)-3-dehydroquinate  (intracellular)
   Genes: YM304_07100

Subsystem: Phenylalanine, tyrosine and tryptophan biosynthesis